GCF_001422865 (apachecolab/GEM-Generation-Pipeline): Fatty acid activation
Organism: an organism or community that the file does not name
7 reactions and 3 genes.
The model file names no subsystems; reactions are grouped by the subsystem or pathway that their identifiers have in BiGG, VMH, KEGG or MetaCyc, so a group may be only a fragment of its pathway.

reaction | equation | compartment | EC | gene rule | PMID
Fatty acid  CoA ligase  hexadecanoate | ATP + CoA + Hexadecanoate (n-C16:0) => AMP + Palmitoyl-CoA (n-C16:0CoA) + Diphosphate | cytosol | 6.2.1.3 | WP_056552685.1 or WP_056575103.1 | -
Fatty acid  CoA ligase  hexadecenoate | ATP + CoA + Hexadecenoate (n-C16:1) => AMP + Hexadecenoyl-CoA (n-C16:1CoA) + Diphosphate | cytosol | - | WP_056552685.1 or WP_056575103.1 | -
Fatty acid  CoA ligase  octadecanoate | ATP + CoA + Octadecanoate (n-C18:0) => AMP + Diphosphate + Stearoyl-CoA (n-C18:0CoA) | cytosol | 6.2.1.3 | WP_056575103.1 | -
Fatty acid  CoA ligase  octadecenoate | ATP + CoA + Octadecenoate (n-C18:1) => AMP + Octadecenoyl-CoA (n-C18:1CoA) + Diphosphate | cytosol | - | WP_056552685.1 or WP_056575103.1 | -
Fatty-acid--CoA ligase | ATP + CoA + Vaccenic acid => AMP + Diphosphate + Vaccenyl coenzyme A | cytosol | - | WP_056575103.1 | -
Linoleic acid:CoA ligase (AMP-forming) | ATP + CoA + Linoleic acid (all cis C18:2) n-6 => AMP + Linoleic coenzyme A + Diphosphate | cytosol | 6.2.1.3 | WP_056575103.1 | -
Fatty-acid--CoA ligase (octanoate) | ATP + CoA + Octanoate (n-C8:0) => AMP + Octanoyl-CoA (n-C8:0CoA) + Diphosphate | cytosol | 6.2.1.3 | WP_056572935.1 | -